Nucleotide excision repair - Pseudomonas aeruginosa MTB-1
KEGG pathway paem03420
Organism: Pseudomonas aeruginosa MTB-1 (Prokaryotes > Bacteria > other Gammaproteobacteria > Pseudomonas)
Projected from a reference pathway through KEGG orthologs, so not all of it need apply to this organism.
Class: Genetic Information Processing > Replication and repair

Genes
U769_09920: transcription-repair coupling factor [K03723; EC 5.6.2.4]
U769_03680: excinuclease ABC subunit [K03701]
U769_09190: excinuclease ABC subunit [K03702]
uvrC (U769_12250): excinuclease ABC subunit [K03703]
